Pathway: Biosynthesis of secondary metabolites - Mycolicibacterium poriferae (part 1 of 3)
KEGG pathway mpof01110
Organism: Mycolicibacterium poriferae (Prokaryotes > Bacteria > Actinomycetota > Mycolicibacterium)
Projected from a reference pathway through KEGG orthologs, so not all of it need apply to this organism.
Class: Pathway map

Valine/isoleucine biosynthesis, pyruvate => valine / 2-oxobutanoate => isoleucine (module M00019, complete in this genome):
1) Pyruvate <=> (S)-2-Acetolactate. (S)-2-Acetolactate + CO2 <=> 2 Pyruvate (R00226, EC 2.2.1.6). Catalysed by acetolactate synthase I/II/III large subunit: MPOR_13020, ilvB (MPOR_24560), MPOR_50720, ilvX (MPOR_53130); acetolactate synthase I/III small subunit: ilvH (MPOR_24570).
2) (S)-2-Acetolactate <=> 3-Hydroxy-3-methyl-2-oxobutanoic acid (R05071, EC 1.1.1.86). Catalysed by ketol-acid reductoisomerase: ilvC (MPOR_24580).
3) 3-Hydroxy-3-methyl-2-oxobutanoic acid <=> (R)-2,3-Dihydroxy-3-methylbutanoate. (R)-2,3-Dihydroxy-3-methylbutanoate + NADP+ <=> 3-Hydroxy-3-methyl-2-oxobutanoic acid + NADPH + H+ (R04440, EC 1.1.1.86). Catalysed by ketol-acid reductoisomerase: ilvC.
- Alternative to steps 2-3: (S)-2-Acetolactate => (R)-2,3-Dihydroxy-3-methylbutanoate. (R)-2,3-Dihydroxy-3-methylbutanoate + NADP+ <=> (S)-2-Acetolactate + NADPH + H+ (R04439, EC 1.1.1.86). Catalysed by ketol-acid reductoisomerase: ilvC.
4) (R)-2,3-Dihydroxy-3-methylbutanoate <=> 3-Methyl-2-oxobutanoic acid. (R)-2,3-Dihydroxy-3-methylbutanoate <=> 3-Methyl-2-oxobutanoic acid + H2O (R04441, EC 4.2.1.9). Catalysed by dihydroxy-acid dehydratase: ilvD_1 (MPOR_07350), ilvD_2 (MPOR_30540).
5) 3-Methyl-2-oxobutanoic acid <=> L-Valine. L-Valine + 2-Oxoglutarate <=> 3-Methyl-2-oxobutanoic acid + L-Glutamate (R01214, EC 2.6.1.42). Catalysed by branched-chain amino acid aminotransferase: ilvE_1 (MPOR_17190), ilvE_2 (MPOR_38790), MPOR_45790.
6) New starting compound: 2-Oxobutanoate <=> (S)-2-Aceto-2-hydroxybutanoate. Pyruvate + 2-Oxobutanoate <=> (S)-2-Aceto-2-hydroxybutanoate + CO2 (R08648, EC 2.2.1.6). Catalysed by acetolactate synthase I/II/III large subunit: MPOR_13020, ilvB, MPOR_50720, ilvX; acetolactate synthase I/III small subunit: ilvH.
7) (S)-2-Aceto-2-hydroxybutanoate <=> (R)-3-Hydroxy-3-methyl-2-oxopentanoate (R05069, EC 1.1.1.86). Catalysed by ketol-acid reductoisomerase: ilvC.
8) (R)-3-Hydroxy-3-methyl-2-oxopentanoate <=> (R)-2,3-Dihydroxy-3-methylpentanoate. (R)-2,3-Dihydroxy-3-methylpentanoate + NADP+ <=> (R)-3-Hydroxy-3-methyl-2-oxopentanoate + NADPH + H+ (R05068, EC 1.1.1.86). Catalysed by ketol-acid reductoisomerase: ilvC.
9) (R)-2,3-Dihydroxy-3-methylpentanoate <=> (S)-3-Methyl-2-oxopentanoic acid. (R)-2,3-Dihydroxy-3-methylpentanoate <=> (S)-3-Methyl-2-oxopentanoic acid + H2O (R05070, EC 4.2.1.9). Catalysed by dihydroxy-acid dehydratase: ilvD_1, ilvD_2.
10) (S)-3-Methyl-2-oxopentanoic acid <=> L-Isoleucine. L-Isoleucine + 2-Oxoglutarate <=> (S)-3-Methyl-2-oxopentanoic acid + L-Glutamate (R02199, EC 2.6.1.42). Catalysed by branched-chain amino acid aminotransferase: ilvE_1, ilvE_2, MPOR_45790.

Histidine biosynthesis, PRPP => histidine (module M00026, complete in this genome):
1) 5-Phospho-alpha-D-ribose 1-diphosphate <=> 1-(5-Phospho-D-ribosyl)-ATP. 1-(5-Phospho-D-ribosyl)-ATP + Diphosphate <=> ATP + 5-Phospho-alpha-D-ribose 1-diphosphate (R01071, EC 2.4.2.17). Catalysed by ATP phosphoribosyltransferase: hisG (MPOR_36520).
2) 1-(5-Phospho-D-ribosyl)-ATP <=> Phosphoribosyl-AMP. 1-(5-Phospho-D-ribosyl)-ATP + H2O <=> Phosphoribosyl-AMP + Diphosphate (R04035, EC 3.6.1.31). Catalysed by phosphoribosyl-ATP pyrophosphohydrolase: hisE (MPOR_36530).
3) Phosphoribosyl-AMP <=> 5-(5-Phospho-D-ribosylaminoformimino)-1-(5-phosphoribosyl)-imidazole-4-carboxamide. Phosphoribosyl-AMP + H2O <=> 5-(5-Phospho-D-ribosylaminoformimino)-1-(5-phosphoribosyl)-imidazole-4-carboxamide (R04037, EC 3.5.4.19). Catalysed by phosphoribosyl-AMP cyclohydrolase: hisI (MPOR_31220).
4) 5-(5-Phospho-D-ribosylaminoformimino)-1-(5-phosphoribosyl)-imidazole-4-carboxamide <=> N-(5'-Phospho-D-1'-ribulosylformimino)-5-amino-1-(5''-phospho-D-ribosyl)-4-imidazolecarboxamide (R04640, EC 5.3.1.16). Catalysed by phosphoribosyl isomerase A: priA_2 (MPOR_31180).
5) N-(5'-Phospho-D-1'-ribulosylformimino)-5-amino-1-(5''-phospho-D-ribosyl)-4-imidazolecarboxamide <=> D-erythro-1-(Imidazol-4-yl)glycerol 3-phosphate. N-(5'-Phospho-D-1'-ribulosylformimino)-5-amino-1-(5''-phospho-D-ribosyl)-4-imidazolecarboxamide + L-Glutamine <=> D-erythro-1-(Imidazol-4-yl)glycerol 3-phosphate + 1-(5'-Phosphoribosyl)-5-amino-4-imidazolecarboxamide + L-Glutamate (R04558, EC 4.3.2.10). Catalysed by imidazole glycerol-phosphate synthase subunit HisF: hisF (MPOR_31200); imidazole glycerol-phosphate synthase subunit HisH: hisH (MPOR_31170).
6) D-erythro-1-(Imidazol-4-yl)glycerol 3-phosphate <=> 3-(Imidazol-4-yl)-2-oxopropyl phosphate. D-erythro-1-(Imidazol-4-yl)glycerol 3-phosphate <=> 3-(Imidazol-4-yl)-2-oxopropyl phosphate + H2O (R03457, EC 4.2.1.19). Catalysed by imidazoleglycerol-phosphate dehydratase: hisB (MPOR_31160).
7) 3-(Imidazol-4-yl)-2-oxopropyl phosphate <=> L-Histidinol phosphate. L-Histidinol phosphate + 2-Oxoglutarate <=> 3-(Imidazol-4-yl)-2-oxopropyl phosphate + L-Glutamate (R03243, EC 2.6.1.9). Catalysed by histidinol-phosphate aminotransferase: pat (MPOR_02160), hisC (MPOR_31150).
8) L-Histidinol phosphate <=> L-Histidinol. L-Histidinol phosphate + H2O <=> L-Histidinol + Orthophosphate (R03013, EC 3.1.3.15). Catalysed by histidinol-phosphatase (PHP family): MPOR_35690; histidinol-phosphatase: MPOR_22300.
9) L-Histidinol <=> L-Histidinal. L-Histidinol + NAD+ <=> L-Histidinal + NADH + H+ (R03012, EC 1.1.1.23). Catalysed by histidinol dehydrogenase: hisD_1 (MPOR_31140).
10) L-Histidinal <=> L-Histidine. L-Histidinal + H2O + NAD+ <=> L-Histidine + NADH + H+ (R01163, EC 1.1.1.23). Catalysed by histidinol dehydrogenase: hisD_1.

C5 isoprenoid biosynthesis, non-mevalonate pathway (module M00096, complete in this genome):
1) D-Glyceraldehyde 3-phosphate + Pyruvate <=> 1-Deoxy-D-xylulose 5-phosphate. Pyruvate + D-Glyceraldehyde 3-phosphate <=> 1-Deoxy-D-xylulose 5-phosphate + CO2 (R05636, EC 2.2.1.7). Catalysed by 1-deoxy-D-xylulose-5-phosphate synthase: dxs (MPOR_27760).
2) 1-Deoxy-D-xylulose 5-phosphate <=> 2-C-Methyl-D-erythritol 4-phosphate. 2-C-Methyl-D-erythritol 4-phosphate + NADP+ <=> 1-Deoxy-D-xylulose 5-phosphate + NADPH + H+ (R05688, EC 1.1.1.267). Catalysed by 1-deoxy-D-xylulose-5-phosphate reductoisomerase: dxr (MPOR_25890).
3) 2-C-Methyl-D-erythritol 4-phosphate <=> 4-(Cytidine 5'-diphospho)-2-C-methyl-D-erythritol. 2-C-Methyl-D-erythritol 4-phosphate + CTP <=> 4-(Cytidine 5'-diphospho)-2-C-methyl-D-erythritol + Diphosphate (R05633, EC 2.7.7.60). Catalysed by 2-C-methyl-D-erythritol 4-phosphate cytidylyltransferase: ispD (MPOR_42490), MPOR_42500.
4) 4-(Cytidine 5'-diphospho)-2-C-methyl-D-erythritol <=> 2-Phospho-4-(cytidine 5'-diphospho)-2-C-methyl-D-erythritol. 4-(Cytidine 5'-diphospho)-2-C-methyl-D-erythritol + ATP <=> 2-Phospho-4-(cytidine 5'-diphospho)-2-C-methyl-D-erythritol + ADP (R05634, EC 2.7.1.148). Catalysed by 4-diphosphocytidyl-2-C-methyl-D-erythritol kinase: ispE (MPOR_49370).
5) 2-Phospho-4-(cytidine 5'-diphospho)-2-C-methyl-D-erythritol <=> 2-C-Methyl-D-erythritol 2,4-cyclodiphosphate. 2-Phospho-4-(cytidine 5'-diphospho)-2-C-methyl-D-erythritol <=> 2-C-Methyl-D-erythritol 2,4-cyclodiphosphate + CMP (R05637, EC 4.6.1.12). Catalysed by 2-C-methyl-D-erythritol 2,4-cyclodiphosphate synthase: ispF (MPOR_54360).
6) 2-C-Methyl-D-erythritol 2,4-cyclodiphosphate <=> 1-Hydroxy-2-methyl-2-butenyl 4-diphosphate. 2-C-Methyl-D-erythritol 2,4-cyclodiphosphate + 2 Reduced ferredoxin <=> 1-Hydroxy-2-methyl-2-butenyl 4-diphosphate + H2O + 2 Oxidized ferredoxin (R08689, EC 1.17.7.1). Catalysed by (E)-4-hydroxy-3-methylbut-2-enyl-diphosphate synthase: ispG (MPOR_25910). Alternatively: 1-Hydroxy-2-methyl-2-butenyl 4-diphosphate + H2O + Oxidized flavodoxin <=> 2-C-Methyl-D-erythritol 2,4-cyclodiphosphate + Reduced flavodoxin (R10859, EC 1.17.7.3). Catalysed by (E)-4-hydroxy-3-methylbut-2-enyl-diphosphate synthase: ispG.
7) 1-Hydroxy-2-methyl-2-butenyl 4-diphosphate <=> Isopentenyl diphosphate. 1-Hydroxy-2-methyl-2-butenyl 4-diphosphate + 2 Reduced ferredoxin + 2 H+ <=> Isopentenyl diphosphate + 2 Oxidized ferredoxin + H2O (R05884, EC 1.17.7.4). Catalysed by 4-hydroxy-3-methylbut-2-en-1-yl diphosphate reductase: ispH (MPOR_46970).
8) Isopentenyl diphosphate <=> Dimethylallyl diphosphate (R01123, EC 5.3.3.2). Catalysed by isopentenyl-diphosphate Delta-isomerase: idi (MPOR_18280).

Siroheme biosynthesis, glutamyl-tRNA => siroheme (module M00846, complete in this genome):
1) L-Glutamyl-tRNA(Glu) <=> (S)-4-Amino-5-oxopentanoate. L-Glutamyl-tRNA(Glu) + NADPH + H+ <=> (S)-4-Amino-5-oxopentanoate + tRNA(Glu) + NADP+ (R04109, EC 1.2.1.70). Catalysed by glutamyl-tRNA reductase: hemA (MPOR_11890).
2) (S)-4-Amino-5-oxopentanoate <=> 5-Aminolevulinate. 5-Aminolevulinate <=> (S)-4-Amino-5-oxopentanoate (R02272, EC 5.4.3.8). Catalysed by glutamate-1-semialdehyde 2,1-aminomutase: hemL (MPOR_12070).
3) 5-Aminolevulinate <=> Porphobilinogen. 2 5-Aminolevulinate <=> Porphobilinogen + 2 H2O (R00036, EC 4.2.1.24). Catalysed by porphobilinogen synthase: hemB (MPOR_11920).
4) Porphobilinogen <=> Hydroxymethylbilane. 4 Porphobilinogen + H2O <=> Hydroxymethylbilane + 4 Ammonia (R00084, EC 2.5.1.61). Catalysed by hydroxymethylbilane synthase: hemC (MPOR_11900).
5) Hydroxymethylbilane <=> Uroporphyrinogen III. Hydroxymethylbilane <=> Uroporphyrinogen III + H2O (R03165, EC 4.2.1.75). Catalysed by uroporphyrinogen-III synthase: MPOR_08320; uroporphyrinogen III methyltransferase / synthase: hemD (MPOR_11910).
6) Uroporphyrinogen III <=> Precorrin 2. 2 S-Adenosyl-L-methionine + Uroporphyrinogen III <=> 2 S-Adenosyl-L-homocysteine + Precorrin 2 (R03194, EC 2.1.1.107). Catalysed by uroporphyrin-III C-methyltransferase / precorrin-2 dehydrogenase / sirohydrochlorin ferrochelatase: cobA (MPOR_26300); uroporphyrinogen III methyltransferase / synthase: hemD.
7) Precorrin 2 <=> Sirohydrochlorin. Precorrin 2 + NAD+ <=> Sirohydrochlorin + NADH + H+ (R03947, EC 1.3.1.76). Catalysed by uroporphyrin-III C-methyltransferase / precorrin-2 dehydrogenase / sirohydrochlorin ferrochelatase: cobA.
8) Sirohydrochlorin <=> Siroheme. Siroheme + 2 H+ <=> Fe2+ + Sirohydrochlorin (R02864, EC 4.99.1.4). Catalysed by uroporphyrin-III C-methyltransferase / precorrin-2 dehydrogenase / sirohydrochlorin ferrochelatase: cobA.

Shikimate pathway, phosphoenolpyruvate + erythrose-4P => chorismate (module M00022, complete in this genome):
1) Phosphoenolpyruvate + D-Erythrose 4-phosphate <=> 2-Dehydro-3-deoxy-D-arabino-heptonate 7-phosphate. Phosphoenolpyruvate + D-Erythrose 4-phosphate + H2O <=> 2-Dehydro-3-deoxy-D-arabino-heptonate 7-phosphate + Orthophosphate (R01826, EC 2.5.1.54). Catalysed by 3-deoxy-7-phosphoheptulonate synthase: aroG (MPOR_38470).
2) 2-Dehydro-3-deoxy-D-arabino-heptonate 7-phosphate <=> 3-Dehydroquinate. 2-Dehydro-3-deoxy-D-arabino-heptonate 7-phosphate <=> 3-Dehydroquinate + Orthophosphate (R03083, EC 4.2.3.4). Catalysed by 3-dehydroquinate synthase: aroB (MPOR_29680).
3) 3-Dehydroquinate <=> 3-Dehydroshikimate. 3-Dehydroquinate <=> 3-Dehydroshikimate + H2O (R03084, EC 4.2.1.10). Catalysed by 3-dehydroquinate dehydratase II: aroQ (MPOR_20750).
4) 3-Dehydroshikimate <=> Shikimate. Shikimate + NADP+ <=> 3-Dehydroshikimate + NADPH + H+ (R02413, EC 1.1.1.25). Catalysed by shikimate dehydrogenase: MPOR_49540.
5) Shikimate <=> Shikimate 3-phosphate. ATP + Shikimate <=> ADP + Shikimate 3-phosphate (R02412, EC 2.7.1.71). Catalysed by shikimate kinase: aroK_1 (MPOR_29670).
6) Shikimate 3-phosphate <=> 5-O-(1-Carboxyvinyl)-3-phosphoshikimate. Phosphoenolpyruvate + Shikimate 3-phosphate <=> Orthophosphate + 5-O-(1-Carboxyvinyl)-3-phosphoshikimate (R03460, EC 2.5.1.19). Catalysed by 3-phosphoshikimate 1-carboxyvinyltransferase: aroA (MPOR_20600).
7) 5-O-(1-Carboxyvinyl)-3-phosphoshikimate <=> Chorismate. 5-O-(1-Carboxyvinyl)-3-phosphoshikimate <=> Chorismate + Orthophosphate (R01714, EC 4.2.3.5). Catalysed by chorismate synthase: aroC (MPOR_29660).

Glyoxylate cycle (module M00012, complete in this genome):
1) Acetyl-CoA + Oxaloacetate <=> Citrate. Citrate + CoA <=> Acetyl-CoA + H2O + Oxaloacetate (R00351, EC 2.3.3.1). Catalysed by citrate synthase: gltA (MPOR_51360), citA (MPOR_51390).
2) Citrate <=> cis-Aconitate. Citrate <=> cis-Aconitate + H2O (R01325, EC 4.2.1.3). Catalysed by aconitate hydratase: acnA (MPOR_30600), MPOR_35190.
3) cis-Aconitate <=> Isocitrate. Isocitrate <=> cis-Aconitate + H2O (R01900, EC 4.2.1.3). Catalysed by aconitate hydratase: acnA, MPOR_35190.
4) Isocitrate <=> Glyoxylate. Isocitrate <=> Succinate + Glyoxylate (R00479, EC 4.1.3.1). Catalysed by isocitrate/methylisocitrate lyase: aceA_1 (MPOR_11500), aceA_2 (MPOR_34810).
5) Acetyl-CoA + Glyoxylate <=> (S)-Malate. (S)-Malate + CoA <=> Acetyl-CoA + H2O + Glyoxylate (R00472, EC 2.3.3.9). Catalysed by malate synthase: glcB (MPOR_33670).
6) (S)-Malate <=> Oxaloacetate. (S)-Malate + NAD+ <=> Oxaloacetate + NADH + H+ (R00342, EC 1.1.1.37). Catalysed by malate dehydrogenase: mdh (MPOR_33910).

Threonine biosynthesis, aspartate => homoserine => threonine (module M00018, complete in this genome):
1) L-Aspartate <=> 4-Phospho-L-aspartate. ATP + L-Aspartate <=> ADP + 4-Phospho-L-aspartate (R00480, EC 2.7.2.4). Catalysed by aspartate kinase: ask (MPOR_01290).
2) 4-Phospho-L-aspartate <=> L-Aspartate 4-semialdehyde. L-Aspartate 4-semialdehyde + Orthophosphate + NADP+ <=> 4-Phospho-L-aspartate + NADPH + H+ (R02291, EC 1.2.1.11). Catalysed by aspartate-semialdehyde dehydrogenase: asd (MPOR_01280).
3) L-Aspartate 4-semialdehyde <=> L-Homoserine. L-Homoserine + NAD+ <=> L-Aspartate 4-semialdehyde + NADH + H+ (R01773, EC 1.1.1.3). Catalysed by homoserine dehydrogenase: MPOR_44440. Alternatively: L-Homoserine + NADP+ <=> L-Aspartate 4-semialdehyde + NADPH + H+ (R01775, EC 1.1.1.3). Catalysed by homoserine dehydrogenase: MPOR_44440.
4) L-Homoserine <=> O-Phospho-L-homoserine. ATP + L-Homoserine <=> ADP + O-Phospho-L-homoserine (R01771, EC 2.7.1.39). Catalysed by homoserine kinase: thrB (MPOR_44420).
5) O-Phospho-L-homoserine <=> L-Threonine. O-Phospho-L-homoserine + H2O <=> L-Threonine + Orthophosphate (R01466, EC 4.2.3.1). Catalysed by threonine synthase: thrC (MPOR_44430).

Lycopene biosynthesis, geranylgeranyl-PP => lycopene (module M00097, complete in this genome):
1) Geranylgeranyl diphosphate <=> Prephytoene diphosphate. 2 Geranylgeranyl diphosphate <=> Diphosphate + Prephytoene diphosphate (R02065, EC 2.5.1.32). Catalysed by 15-cis-phytoene synthase: MPOR_18250.
2) Prephytoene diphosphate <=> 15-cis-Phytoene. Prephytoene diphosphate <=> Diphosphate + 15-cis-Phytoene (R04218, EC 2.5.1.32). Catalysed by 15-cis-phytoene synthase: MPOR_18250.
3) 15-cis-Phytoene <=> 15,9'-dicis-Phytofluene. Reaction R09653. No gene is listed for this step.
4) 15,9'-dicis-Phytofluene <=> 9,15,9'-tricis-zeta-Carotene. Reaction R09654. No gene is listed for this step.
5) 9,15,9'-tricis-zeta-Carotene <=> 9,9'-dicis-zeta-Carotene. Reaction R09655. No gene is listed for this step.
6) 9,9'-dicis-zeta-Carotene <=> 7,9,9'-tricis-Neurosporene. Reaction R09656. No gene is listed for this step.
7) 7,9,9'-tricis-Neurosporene <=> 7,9,7',9'-tetracis-Lycopene. Reaction R09658. No gene is listed for this step.
8) 7,9,7',9'-tetracis-Lycopene <=> Lycopene. Reaction R07512. No gene is listed for this step.
9) From the product of step 2: 15-cis-Phytoene <=> all-trans-Phytofluene. 15-cis-Phytoene + Acceptor <=> all-trans-Phytofluene + Reduced acceptor (R09692, EC 1.3.99.28, 1.3.99.29, 1.3.99.31). Catalysed by phytoene desaturase: MPOR_18240.
10) all-trans-Phytofluene <=> all-trans-zeta-Carotene. all-trans-Phytofluene + Acceptor <=> all-trans-zeta-Carotene + Reduced acceptor (R04787, EC 1.3.99.28, 1.3.99.29, 1.3.99.31). Catalysed by phytoene desaturase: MPOR_18240.
11) all-trans-zeta-Carotene <=> all-trans-Neurosporene. all-trans-zeta-Carotene + Reduced acceptor + Oxygen <=> all-trans-Neurosporene + 2 H2O + Acceptor (R04798, EC 1.3.99.26, 1.3.99.28, 1.3.99.31). Catalysed by phytoene desaturase: MPOR_18240.
12) all-trans-Neurosporene <=> Lycopene. all-trans-Neurosporene + Reduced acceptor + Oxygen <=> Lycopene + Acceptor + 2 H2O (R04800, EC 1.3.99.26, 1.3.99.31). Catalysed by phytoene desaturase: MPOR_18240.

Ornithine-ammonia cycle (module M00978, complete in this genome):
1) Ammonia <=> L-Glutamine. ATP + L-Glutamate + Ammonia <=> ADP + Orthophosphate + L-Glutamine (R00253, EC 6.3.1.2). Catalysed by glutamine synthetase: glnT (MPOR_01310), MPOR_26050, glnA_1 (MPOR_34230), glnA_2 (MPOR_38910), glnA_3 (MPOR_38960), glnN (MPOR_41600).
2) L-Glutamine <=> Carbamoyl phosphate. 2 ATP + L-Glutamine + HCO3- + H2O <=> 2 ADP + Orthophosphate + L-Glutamate + Carbamoyl phosphate (R00575, EC 6.3.5.5). Catalysed by carbamoyl-phosphate synthase large subunit: carB (MPOR_29810); carbamoyl-phosphate synthase small subunit: carA (MPOR_29800).
3) Carbamoyl phosphate <=> L-Citrulline. Carbamoyl phosphate + L-Ornithine <=> Orthophosphate + L-Citrulline (R01398, EC 2.1.3.3). Catalysed by ornithine carbamoyltransferase: argF (MPOR_32040).
4) L-Citrulline <=> N-(L-Arginino)succinate. ATP + L-Citrulline + L-Aspartate <=> AMP + Diphosphate + N-(L-Arginino)succinate (R01954, EC 6.3.4.5). Catalysed by argininosuccinate synthase: argG (MPOR_32060).
5) N-(L-Arginino)succinate <=> L-Arginine. N-(L-Arginino)succinate <=> Fumarate + L-Arginine (R01086, EC 4.3.2.1). Catalysed by argininosuccinate lyase: argH (MPOR_32070).
6) L-Arginine <=> CO2 + Ammonia. L-Arginine + 2 H2O <=> L-Ornithine + CO2 + 2 Ammonia (R13308, EC 3.5.3.27). Catalysed by arginine dihydrolase: MPOR_15710.

Leucine biosynthesis, 2-oxoisovalerate => 2-oxoisocaproate (module M00432, complete in this genome):
1) 3-Methyl-2-oxobutanoic acid + Acetyl-CoA <=> alpha-Isopropylmalate. alpha-Isopropylmalate + CoA <=> Acetyl-CoA + 3-Methyl-2-oxobutanoic acid + H2O (R01213, EC 2.3.3.13). Catalysed by 2-isopropylmalate synthase: leuA (MPOR_01370).
2) alpha-Isopropylmalate <=> (2R,3S)-3-Isopropylmalate. alpha-Isopropylmalate <=> 2-Isopropylmaleate + H2O (R03968, EC 4.2.1.33). Catalysed by 3-isopropylmalate/(R)-2-methylmalate dehydratase large subunit: leuC (MPOR_24690); 3-isopropylmalate/(R)-2-methylmalate dehydratase small subunit: leuD (MPOR_24700). Then: (2R,3S)-3-Isopropylmalate <=> 2-Isopropylmaleate + H2O (R04001, EC 4.2.1.33). Catalysed by 3-isopropylmalate/(R)-2-methylmalate dehydratase large subunit: leuC; 3-isopropylmalate/(R)-2-methylmalate dehydratase small subunit: leuD.
3) (2R,3S)-3-Isopropylmalate => 4-Methyl-2-oxopentanoate. (2R,3S)-3-Isopropylmalate + NAD+ <=> (2S)-2-Isopropyl-3-oxosuccinate + NADH + H+ (R04426, EC 1.1.1.85). Catalysed by 3-isopropylmalate dehydrogenase: leuB (MPOR_24630). Then: 4-Methyl-2-oxopentanoate + CO2 <=> (2S)-2-Isopropyl-3-oxosuccinate (R01652). Non-enzymatic.

dTDP-L-Rha biosynthesis, Glc-1P => dTDP-L-Rha (module M00793, complete in this genome):
1) D-Glucose 1-phosphate <=> dTDP-glucose. dTTP + D-Glucose 1-phosphate <=> Diphosphate + dTDP-glucose (R02328, EC 2.7.7.24). Catalysed by glucose-1-phosphate thymidylyltransferase: rmlA (MPOR_09460).
2) dTDP-glucose <=> dTDP-4-oxo-6-deoxy-D-glucose. dTDP-glucose <=> dTDP-4-oxo-6-deoxy-D-glucose + H2O (R06513, EC 4.2.1.46). Catalysed by dTDP-glucose 4,6-dehydratase: rmlB (MPOR_16490).
3) dTDP-4-oxo-6-deoxy-D-glucose <=> dTDP-4-dehydro-beta-L-rhamnose (R06514, EC 5.1.3.13). Catalysed by dTDP-4-dehydrorhamnose 3,5-epimerase: rmlC (MPOR_16480).
4) dTDP-4-dehydro-beta-L-rhamnose <=> dTDP-L-rhamnose. dTDP-L-rhamnose + NADP+ <=> dTDP-4-dehydro-beta-L-rhamnose + NADPH + H+ (R02777, EC 1.1.1.133). Catalysed by dTDP-4-dehydrorhamnose reductase: rmlD (MPOR_20120).

C10-C20 isoprenoid biosynthesis, bacteria (module M00364, complete in this genome):
1) Dimethylallyl diphosphate + Isopentenyl diphosphate <=> Geranyl diphosphate. Dimethylallyl diphosphate + Isopentenyl diphosphate <=> Diphosphate + Geranyl diphosphate (R01658, EC 2.5.1.1). Catalysed by geranylgeranyl diphosphate synthase, type I: MPOR_18230, MPOR_38430.
2) Geranyl diphosphate + Isopentenyl diphosphate <=> trans,trans-Farnesyl diphosphate. Geranyl diphosphate + Isopentenyl diphosphate <=> Diphosphate + trans,trans-Farnesyl diphosphate (R02003, EC 2.5.1.10). Catalysed by geranylgeranyl diphosphate synthase, type I: MPOR_18230, MPOR_38430.
3) trans,trans-Farnesyl diphosphate + Isopentenyl diphosphate <=> Geranylgeranyl diphosphate. trans,trans-Farnesyl diphosphate + Isopentenyl diphosphate <=> Diphosphate + Geranylgeranyl diphosphate (R02061, EC 2.5.1.29). Catalysed by geranylgeranyl diphosphate synthase, type I: MPOR_18230, MPOR_38430.

Ergothioneine biosynthesis, bacteria, histidine => ergothioneine (module M01062, complete in this genome):
1) L-Glutamate + L-Cysteine => gamma-L-Glutamyl-L-cysteine. ATP + L-Glutamate + L-Cysteine <=> ADP + Orthophosphate + gamma-L-Glutamyl-L-cysteine (R00894, EC 6.3.2.2). Catalysed by glutamate---cysteine ligase: egtA (MPOR_01150).
2) New starting compound: L-Histidine => Hercynine. L-Histidine + 3 S-Adenosyl-L-methionine + H+ <=> Hercynine + 3 S-Adenosyl-L-homocysteine (R01169, EC 2.1.1.44). Catalysed by L-histidine Nalpha-methyltransferase: egtD (MPOR_01120).
3) gamma-L-Glutamyl-L-cysteine + Hercynine => gamma-L-Glutamyl-S-(hercyn-2-yl)-L-cysteine S-oxide. Hercynine + gamma-L-Glutamyl-L-cysteine + Oxygen <=> gamma-L-Glutamyl-S-(hercyn-2-yl)-L-cysteine S-oxide + H2O (R11013, EC 1.14.99.50). Catalysed by gamma-glutamyl hercynylcysteine S-oxide synthase: egtB (MPOR_01140).
4) gamma-L-Glutamyl-S-(hercyn-2-yl)-L-cysteine S-oxide => S-(Hercyn-2-yl)-L-cysteine S-oxide. gamma-L-Glutamyl-S-(hercyn-2-yl)-L-cysteine S-oxide + H2O <=> S-(Hercyn-2-yl)-L-cysteine S-oxide + L-Glutamate (R11021, EC 3.5.1.118). Catalysed by gamma-glutamyl hercynylcysteine S-oxide hydrolase: egtC (MPOR_01130).
5) S-(Hercyn-2-yl)-L-cysteine S-oxide => Ergothioneine. S-(Hercyn-2-yl)-L-cysteine S-oxide + Reduced acceptor <=> Ergothioneine + Pyruvate + Ammonia + Acceptor (R11023, EC 4.4.1.36). Catalysed by hercynylcysteine S-oxide lyase: egtE (MPOR_01110).

Heme biosynthesis, plants and bacteria, glutamate => heme (module M00121, partly present):
1) L-Glutamate <=> L-Glutamyl-tRNA(Glu). tRNA(Glu) + L-Glutamate + ATP <=> L-Glutamyl-tRNA(Glu) + Diphosphate + AMP (R05578, EC 6.1.1.17). Catalysed by glutamyl-tRNA synthetase: gltX_1 (MPOR_01790), gltX_2 (MPOR_24670).
2) L-Glutamyl-tRNA(Glu) <=> (S)-4-Amino-5-oxopentanoate. Reaction R04109 (hemA), as in step 1 of module M00846.
3) (S)-4-Amino-5-oxopentanoate <=> 5-Aminolevulinate. Reaction R02272 (hemL), as in step 2 of module M00846.
4) 5-Aminolevulinate <=> Porphobilinogen. Reaction R00036 (hemB), as in step 3 of module M00846.
5) Porphobilinogen <=> Hydroxymethylbilane. Reaction R00084 (hemC), as in step 4 of module M00846.
6) Hydroxymethylbilane <=> Uroporphyrinogen III. Reaction R03165 (MPOR_08320, hemD), as in step 5 of module M00846.
7) Uroporphyrinogen III <=> Coproporphyrinogen III. Uroporphyrinogen III <=> Coproporphyrinogen III + 4 CO2 (R03197, EC 4.1.1.37). Catalysed by uroporphyrinogen decarboxylase: hemE (MPOR_27940).
8) Coproporphyrinogen III <=> Protoporphyrinogen IX. Reaction R03220 or R06895. No gene is listed for this step.
9) Protoporphyrinogen IX <=> Protoporphyrin. Protoporphyrinogen IX + 3 Oxygen <=> Protoporphyrin + 3 Hydrogen peroxide (R03222, EC 1.3.3.4). Catalysed by protoporphyrinogen/coproporphyrinogen III oxidase: hemG_2 (MPOR_27950). Alternatively: Protoporphyrinogen IX + 3 Quinone <=> Protoporphyrin + 3 Hydroquinone (R09489, EC 1.3.5.3). Catalysed by menaquinone-dependent protoporphyrinogen oxidase: hemG_1 (MPOR_21640).
10) Protoporphyrin <=> Heme. Protoporphyrin + Fe2+ <=> Heme + 2 H+ (R00310, EC 4.98.1.1). Catalysed by protoporphyrin/coproporphyrin ferrochelatase: hemH (MPOR_30690).

Riboflavin biosynthesis, plants and bacteria, GTP => riboflavin/FMN/FAD (module M00125, partly present):
1) GTP <=> 2,5-Diamino-6-(5-phospho-D-ribosylamino)pyrimidin-4(3H)-one. GTP + 4 H2O <=> Formate + 2,5-Diamino-6-(5-phospho-D-ribosylamino)pyrimidin-4(3H)-one + 2 Orthophosphate (R00425, EC 3.5.4.25). Catalysed by 3,4-dihydroxy 2-butanone 4-phosphate synthase / GTP cyclohydrolase II: ribBA (MPOR_30140).
2) 2,5-Diamino-6-(5-phospho-D-ribosylamino)pyrimidin-4(3H)-one <=> 5-Amino-6-(5'-phosphoribosylamino)uracil. 2,5-Diamino-6-(5-phospho-D-ribosylamino)pyrimidin-4(3H)-one + H2O <=> 5-Amino-6-(5'-phosphoribosylamino)uracil + Ammonia (R03459, EC 3.5.4.26). Catalysed by diaminohydroxyphosphoribosylaminopyrimidine deaminase / 5-amino-6-(5-phosphoribosylamino)uracil reductase: ribD (MPOR_30090).
3) 5-Amino-6-(5'-phosphoribosylamino)uracil <=> 5-Amino-6-(5'-phospho-D-ribitylamino)uracil. 5-Amino-6-(5'-phospho-D-ribitylamino)uracil + NADP+ <=> 5-Amino-6-(5'-phosphoribosylamino)uracil + NADPH + H+ (R03458, EC 1.1.1.193). Catalysed by diaminohydroxyphosphoribosylaminopyrimidine deaminase / 5-amino-6-(5-phosphoribosylamino)uracil reductase: ribD.
4) 5-Amino-6-(5'-phospho-D-ribitylamino)uracil <=> 5-Amino-6-(1-D-ribitylamino)uracil. Reaction R07280. No gene is listed for this step.
5) New starting compound: D-Ribulose 5-phosphate <=> L-3,4-Dihydroxybutan-2-one 4-phosphate. D-Ribulose 5-phosphate <=> L-3,4-Dihydroxybutan-2-one 4-phosphate + Formate (R07281, EC 4.1.99.12). Catalysed by 3,4-dihydroxy 2-butanone 4-phosphate synthase / GTP cyclohydrolase II: ribBA.
6) 5-Amino-6-(1-D-ribitylamino)uracil + L-3,4-Dihydroxybutan-2-one 4-phosphate <=> 6,7-Dimethyl-8-(D-ribityl)lumazine. 5-Amino-6-(1-D-ribitylamino)uracil + L-3,4-Dihydroxybutan-2-one 4-phosphate <=> 6,7-Dimethyl-8-(D-ribityl)lumazine + 2 H2O + Orthophosphate (R04457, EC 2.5.1.78). Catalysed by 6,7-dimethyl-8-ribityllumazine synthase: ribH (MPOR_30150).
7) 6,7-Dimethyl-8-(D-ribityl)lumazine <=> Riboflavin. 2 6,7-Dimethyl-8-(D-ribityl)lumazine <=> Riboflavin + 5-Amino-6-(1-D-ribitylamino)uracil (R00066, EC 2.5.1.9). Catalysed by riboflavin synthase: MPOR_30130.
8) Riboflavin <=> FMN. ATP + Riboflavin <=> ADP + FMN (R00549, EC 2.7.1.26). Catalysed by riboflavin kinase / FMN adenylyltransferase: ribF (MPOR_26620).
9) FMN <=> FAD. ATP + FMN <=> Diphosphate + FAD (R00161, EC 2.7.7.2). Catalysed by riboflavin kinase / FMN adenylyltransferase: ribF.

Menaquinone biosynthesis, chorismate (+ polyprenyl-PP) => menaquinol (module M00116, partly present):
1) Chorismate <=> Isochorismate (R01717, EC 5.4.4.2). Catalysed by isochorismate synthase: MPOR_20780.
2) Isochorismate <=> 2-Succinyl-5-enolpyruvyl-6-hydroxy-3-cyclohexene-1-carboxylate. Isochorismate + 2-Oxoglutarate <=> 2-Succinyl-5-enolpyruvyl-6-hydroxy-3-cyclohexene-1-carboxylate + CO2 (R08165, EC 2.2.1.9). Catalysed by 2-succinyl-5-enolpyruvyl-6-hydroxy-3-cyclohexene-1-carboxylate synthase: menD (MPOR_12750).
3) 2-Succinyl-5-enolpyruvyl-6-hydroxy-3-cyclohexene-1-carboxylate <=> (1R,6R)-6-Hydroxy-2-succinylcyclohexa-2,4-diene-1-carboxylate. Reaction R08166. No gene is listed for this step.
4) (1R,6R)-6-Hydroxy-2-succinylcyclohexa-2,4-diene-1-carboxylate <=> 2-Succinylbenzoate. 2-Succinylbenzoate + H2O <=> (1R,6R)-6-Hydroxy-2-succinylcyclohexa-2,4-diene-1-carboxylate (R04031, EC 4.2.1.113). Catalysed by o-succinylbenzoate synthase: menC_1 (MPOR_12710), menC_2 (MPOR_34800).
5) 2-Succinylbenzoate <=> 2-Succinylbenzoyl-CoA. ATP + 2-Succinylbenzoate + CoA <=> AMP + Diphosphate + 2-Succinylbenzoyl-CoA (R04030, EC 6.2.1.26). Catalysed by o-succinylbenzoate---CoA ligase: MPOR_12360.
6) 2-Succinylbenzoyl-CoA <=> 1,4-Dihydroxy-2-naphthoyl-CoA. 2-Succinylbenzoyl-CoA <=> 1,4-Dihydroxy-2-naphthoyl-CoA + H2O (R07263, EC 4.1.3.36). Catalysed by naphthoate synthase: menB (MPOR_12410).
7) 1,4-Dihydroxy-2-naphthoyl-CoA <=> 1,4-Dihydroxy-2-naphthoate. 1,4-Dihydroxy-2-naphthoyl-CoA + H2O <=> 1,4-Dihydroxy-2-naphthoate + CoA (R07262, EC 3.1.2.28). Catalysed by 1,4-dihydroxy-2-naphthoyl-CoA hydrolase: MPOR_33760.
8) 1,4-Dihydroxy-2-naphthoate + all-trans-Polyprenyl diphosphate <=> Demethylmenaquinol. all-trans-Polyprenyl diphosphate + 1,4-Dihydroxy-2-naphthoate <=> Demethylmenaquinol + Diphosphate + CO2 (R10757, EC 2.5.1.74). Catalysed by 1,4-dihydroxy-2-naphthoate polyprenyltransferase: menA (MPOR_12230).
9) Demethylmenaquinol <=> Menaquinol. Demethylmenaquinol + S-Adenosyl-L-methionine <=> Menaquinol + S-Adenosyl-L-homocysteine (R09736, EC 2.1.1.163). Catalysed by demethylmenaquinone methyltransferase / 2-methoxy-6-polyprenyl-1,4-benzoquinol methylase: menG (MPOR_12800).

Lysine biosynthesis, DAP aminotransferase pathway, aspartate => lysine (module M00527, partly present):
1) L-Aspartate <=> 4-Phospho-L-aspartate. Reaction R00480 (ask), as in step 1 of module M00018.
2) 4-Phospho-L-aspartate <=> L-Aspartate 4-semialdehyde. Reaction R02291 (asd), as in step 2 of module M00018.
3) L-Aspartate 4-semialdehyde <=> (2S,4S)-4-Hydroxy-2,3,4,5-tetrahydrodipicolinate. L-Aspartate 4-semialdehyde + Pyruvate <=> (2S,4S)-4-Hydroxy-2,3,4,5-tetrahydrodipicolinate + H2O (R10147, EC 4.3.3.7). Catalysed by 4-hydroxy-tetrahydrodipicolinate synthase: MPOR_23240, dapA (MPOR_27040).
4) (2S,4S)-4-Hydroxy-2,3,4,5-tetrahydrodipicolinate <=> 2,3,4,5-Tetrahydrodipicolinate. 2,3,4,5-Tetrahydrodipicolinate + NAD+ + H2O <=> (2S,4S)-4-Hydroxy-2,3,4,5-tetrahydrodipicolinate + NADH + H+ (R04198, EC 1.17.1.8). Catalysed by 4-hydroxy-tetrahydrodipicolinate reductase: dapB_3 (MPOR_26920), dapB_5 (MPOR_39590). Alternatively: 2,3,4,5-Tetrahydrodipicolinate + NADP+ + H2O <=> (2S,4S)-4-Hydroxy-2,3,4,5-tetrahydrodipicolinate + NADPH + H+ (R04199, EC 1.17.1.8). Catalysed by 4-hydroxy-tetrahydrodipicolinate reductase: dapB_3, dapB_5.
5) 2,3,4,5-Tetrahydrodipicolinate <=> LL-2,6-Diaminoheptanedioate. Reaction R07613. No gene is listed for this step.
6) LL-2,6-Diaminoheptanedioate <=> meso-2,6-Diaminoheptanedioate (R02735, EC 5.1.1.7). Catalysed by diaminopimelate epimerase: dapF (MPOR_27380).
7) meso-2,6-Diaminoheptanedioate <=> L-Lysine. meso-2,6-Diaminoheptanedioate <=> L-Lysine + CO2 (R00451, EC 4.1.1.20). Catalysed by diaminopimelate decarboxylase: lysA (MPOR_44450).

Tryptophan biosynthesis, chorismate => tryptophan (module M00023, partly present):
1) Chorismate <=> Anthranilate. Chorismate + Ammonia <=> Anthranilate + Pyruvate + H2O (R00985, EC 4.1.3.27). Catalysed by anthranilate synthase component I: trpE (MPOR_31240). Alternatively: Chorismate + L-Glutamine <=> Anthranilate + Pyruvate + L-Glutamate (R00986, EC 4.1.3.27). Catalysed by anthranilate synthase component I: trpE.
2) Anthranilate <=> N-(5-Phospho-D-ribosyl)anthranilate. Reaction R01073. No gene is listed for this step.
3) N-(5-Phospho-D-ribosyl)anthranilate <=> 1-(2-Carboxyphenylamino)-1-deoxy-D-ribulose 5-phosphate (R03509, EC 5.3.1.24). Catalysed by phosphoribosyl isomerase A: priA_2.
4) 1-(2-Carboxyphenylamino)-1-deoxy-D-ribulose 5-phosphate <=> Indoleglycerol phosphate. 1-(2-Carboxyphenylamino)-1-deoxy-D-ribulose 5-phosphate <=> Indoleglycerol phosphate + CO2 + H2O (R03508, EC 4.1.1.48). Catalysed by indole-3-glycerol phosphate synthase: trpC (MPOR_31260).
5) Indoleglycerol phosphate <=> L-Tryptophan. L-Serine + Indoleglycerol phosphate <=> L-Tryptophan + D-Glyceraldehyde 3-phosphate + H2O (R02722, EC 4.2.1.20). Catalysed by tryptophan synthase alpha chain: trpA (MPOR_31280); tryptophan synthase beta chain: trpB (MPOR_31270).

Trehalose biosynthesis, D-glucose-1P => trehalose (module M00565, partly present):
1) D-Glucose 1-phosphate <=> ADP-glucose. ATP + D-Glucose 1-phosphate <=> Diphosphate + ADP-glucose (R00948, EC 2.7.7.27). Catalysed by glucose-1-phosphate adenylyltransferase: glgC (MPOR_45660).
2) ADP-glucose <=> Amylose. Reaction R02421. No gene is listed for this step.
3) Amylose <=> Starch (R02110, EC 2.4.1.18). Catalysed by 1,4-alpha-glucan branching enzyme: glgB (MPOR_44000); 1,4-alpha-glucan branching enzyme: MPOR_24290.
4) Starch <=> Maltodextrin. Starch + n H2O <=> (n+1) Maltodextrin (R11261, EC 3.2.1.68). Catalysed by isoamylase: glgX_1 (MPOR_03300), glgX_2 (MPOR_30960).
5) Maltodextrin <=> 1-alpha-D-[(1->4)-alpha-D-Glucosyl](n-1)-alpha-D-glucopyranoside (R01824, EC 5.4.99.15). Catalysed by (1->4)-alpha-D-glucan 1-alpha-D-glucosylmutase: treY (MPOR_30950).
6) 1-alpha-D-[(1->4)-alpha-D-Glucosyl](n-1)-alpha-D-glucopyranoside <=> alpha,alpha-Trehalose. 1-alpha-D-[(1->4)-alpha-D-Glucosyl](n-1)-alpha-D-glucopyranoside + H2O <=> alpha,alpha-Trehalose + Maltodextrin (R11256, EC 3.2.1.141). Catalysed by maltooligosyltrehalose trehalohydrolase: treZ (MPOR_30940).

Pantothenate biosynthesis, valine/L-aspartate => pantothenate (module M00119, partly present):
1) L-Valine <=> 3-Methyl-2-oxobutanoic acid. Reaction R01214 (ilvE_1, ilvE_2, MPOR_45790), as in step 5 of module M00019.
2) 3-Methyl-2-oxobutanoic acid <=> 2-Dehydropantoate. 5,10-Methylenetetrahydrofolate + 3-Methyl-2-oxobutanoic acid + H2O <=> Tetrahydrofolate + 2-Dehydropantoate (R01226, EC 2.1.2.11). Catalysed by 3-methyl-2-oxobutanoate hydroxymethyltransferase: panB (MPOR_39020).
